Pathway: Folate biosynthesis - Clostridium sp. OS1-26
KEGG pathway cloo00790
Organism: Clostridium sp. OS1-26 (Prokaryotes > Bacteria > Clostridia > Clostridium)
Projected from a reference pathway through KEGG orthologs, so not all of it need apply to this organism.
Only part of this genome's gene assignments is listed here.
Class: Metabolism > Metabolism of cofactors and vitamins

## PreQ1 biosynthesis, GTP => 7-Aminomethyl-7-deazaguanine (module M00988, partly present)
1) GTP => Formamidopyrimidine nucleoside triphosphate. GTP + H2O <=> Formamidopyrimidine nucleoside triphosphate (R00428, EC 3.5.4.16). Catalysed by GTP cyclohydrolase IA: folE (RCG18_09685), folE (RCG18_17390).
2) Formamidopyrimidine nucleoside triphosphate => 2,5-Diaminopyrimidine nucleoside triphosphate. Formamidopyrimidine nucleoside triphosphate + H2O <=> 2,5-Diaminopyrimidine nucleoside triphosphate + Formate (R05046, EC 3.5.4.16). Catalysed by GTP cyclohydrolase IA: folE.
3) 2,5-Diaminopyrimidine nucleoside triphosphate <=> 2,5-Diamino-6-(5'-triphosphoryl-3',4'-trihydroxy-2'-oxopentyl)-amino-4-oxopyrimidine (R05048, EC 3.5.4.16). Catalysed by GTP cyclohydrolase IA: folE.
4) 2,5-Diamino-6-(5'-triphosphoryl-3',4'-trihydroxy-2'-oxopentyl)-amino-4-oxopyrimidine => 7,8-Dihydroneopterin 3'-triphosphate. 7,8-Dihydroneopterin 3'-triphosphate + H2O <=> 2,5-Diamino-6-(5'-triphosphoryl-3',4'-trihydroxy-2'-oxopentyl)-amino-4-oxopyrimidine (R04639, EC 3.5.4.16). Catalysed by GTP cyclohydrolase IA: folE.
5) 7,8-Dihydroneopterin 3'-triphosphate => 6-Carboxy-5,6,7,8-tetrahydropterin. 7,8-Dihydroneopterin 3'-triphosphate + H2O <=> 6-Carboxy-5,6,7,8-tetrahydropterin + Acetaldehyde + Triphosphate (R09959, EC 4.1.2.50). Catalysed by 6-pyruvoyltetrahydropterin/6-carboxytetrahydropterin synthase: queD (RCG18_17400).
6) 6-Carboxy-5,6,7,8-tetrahydropterin => 7-Carboxy-7-carbaguanine. 6-Carboxy-5,6,7,8-tetrahydropterin <=> 7-Carboxy-7-carbaguanine + Ammonia (R10002, EC 4.3.99.3). Catalysed by 7-carboxy-7-deazaguanine synthase: queE (RCG18_17395).
7) 7-Carboxy-7-carbaguanine => 7-Cyano-7-carbaguanine. 2 ATP + Ammonia + 7-Carboxy-7-carbaguanine <=> 2 AMP + 2 Diphosphate + 7-Cyano-7-carbaguanine (R09978, EC 6.3.4.20). Catalysed by 7-cyano-7-deazaguanine synthase: queC (RCG18_11695).
8) 7-Cyano-7-carbaguanine => 7-Aminomethyl-7-carbaguanine. Reaction R07605.

## Further reactions
* 6-(Hydroxymethyl)-7,8-dihydropterin => Dihydropteroate. 6-(Hydroxymethyl)-7,8-dihydropterin + 4-Aminobenzoate <=> Dihydropteroate + H2O (R03066, EC 2.5.1.15). Catalysed by dihydropteroate synthase: folP (RCG18_11655).
* 6-Hydroxymethyl-7,8-dihydropterin diphosphate => Dihydropteroate. 6-Hydroxymethyl-7,8-dihydropterin diphosphate + 4-Aminobenzoate <=> Diphosphate + Dihydropteroate (R03067, EC 2.5.1.15). Catalysed by dihydropteroate synthase: folP.
* GTP => 2,5-Diamino-6-(5-phospho-D-ribosylamino)pyrimidin-4(3H)-one. GTP + 4 H2O <=> Formate + 2,5-Diamino-6-(5-phospho-D-ribosylamino)pyrimidin-4(3H)-one + 2 Orthophosphate (R00425, EC 3.5.4.25). Catalysed by 3,4-dihydroxy 2-butanone 4-phosphate synthase / GTP cyclohydrolase II: RCG18_02045.
* 7,8-Dihydroneopterin 3'-triphosphate => 6-Pyruvoyltetrahydropterin. 7,8-Dihydroneopterin 3'-triphosphate <=> 6-Pyruvoyltetrahydropterin + Triphosphate (R04286, EC 4.2.3.12). Catalysed by 6-pyruvoyltetrahydropterin/6-carboxytetrahydropterin synthase: queD.
* GTP => (8S)-3',8-Cyclo-7,8-dihydroguanosine 5'-triphosphate. GTP + S-Adenosyl-L-methionine + Reduced acceptor <=> (8S)-3',8-Cyclo-7,8-dihydroguanosine 5'-triphosphate + 5'-Deoxyadenosine + L-Methionine + Acceptor (R09394, EC 4.1.99.22). Catalysed by GTP 3',8-cyclase: moaA (RCG18_06760), moaA (RCG18_10700).
* (8S)-3',8-Cyclo-7,8-dihydroguanosine 5'-triphosphate => Precursor Z. (8S)-3',8-Cyclo-7,8-dihydroguanosine 5'-triphosphate + H2O <=> Precursor Z + Diphosphate (R11372, EC 4.6.1.17). Catalysed by cyclic pyranopterin monophosphate synthase: moaC (RCG18_21430).
* Chorismate => 4-Amino-4-deoxychorismate. Chorismate + L-Glutamine <=> 4-Amino-4-deoxychorismate + L-Glutamate (R01716, EC 2.6.1.85). Catalysed by para-aminobenzoate synthetase component I: pabB (RCG18_11645).
* 4-Amino-4-deoxychorismate => 4-Aminobenzoate. 4-Amino-4-deoxychorismate <=> 4-Aminobenzoate + Pyruvate (R05553, EC 4.1.3.38). Catalysed by 4-amino-4-deoxychorismate lyase: RCG18_11650.
